AGORA2 Escherichia coli KTE179: ROS detoxification
Organism: Escherichia coli KTE179
3 reactions and 7 genes.

- 2 H+ + 2 superoxide => Hydrogen peroxide + O2 in the cytosol. Superoxide Dismutase (EC 1.15.1.1), encoded by WKW_RS03665 or (WP_000007283.1 or WKW_RS15960) or WKW_RS16005.
- Hydrogen peroxide + Reduced thioredoxin => 2 H2O + Oxidized thioredoxin in the cytosol. hydrogen peroxide reductase (thioredoxin) (EC 1.11.1.7), encoded by WKW_RS04375.
- 2 Hydrogen peroxide => 2 H2O + O2 in the cytosol. Hydrogen-Peroxide:Hydrogen-Peroxide Oxidoreductase Ec:1.11.1.6, encoded by (WKW_RS03475 or WKW_RS15595) or (WKW_RS03475 or WKW_RS15595).